Cardiolipin Biosynthesis CL(i-12:0/i-12:0/i-18:0/a-15:0) (SMP0051280, PW052188)

Organism: Homo sapiens
Category: Disease

Description:
Cardiolipin (CL) is an important component of the inner mitochondrial membrane where it constitutes about 20% of the total lipid composition. It is essential for the optimal function of numerous enzymes that are involved in mitochondrial energy metabolism. (Wikipedia) Cardiolipin biosynthesis occurs mainly in the mitochondria, but there also exists an alternative synthesis route for CDP-diacylglycerol that takes place in the endoplasmic reticulum. This second route may supplement this pathway. All membrane-localized enzymes are coloured dark green in the image. First, dihydroxyacetone phosphate (or glycerone phosphate) from glycolysis is used by the cytosolic enzyme glycerol-3-phosphate dehydrogenase [NAD(+)] to synthesize sn-glycerol 3-phosphate. Second, the mitochondrial outer membrane enzyme glycerol-3-phosphate acyltransferase esterifies an acyl-group to the sn-1 position of sn-glycerol 3-phosphate to form 1-acyl-sn-glycerol 3-phosphate (lysophosphatidic acid or LPA). Third, the enzyme 1-acyl-sn-glycerol-3-phosphate acyltransferase converts LPA into phosphatidic acid (PA or 1,2-diacyl-sn-glycerol 3-phosphate) by esterifying an acyl-group to the sn-2 position of the glycerol backbone. PA is then transferred to the inner mitochondrial membrane to continue cardiolipin synthesis. Fourth, magnesium-dependent phosphatidate cytidylyltransferase catalyzes the conversion of PA into CDP-diacylglycerol. Fifth, CDP-diacylglycerol--glycerol-3-phosphate 3-phosphatidyltransferase synthesizes phosphatidylglycerophosphate (PGP). Sixth, phosphatidylglycerophosphatase and protein-tyrosine phosphatase dephosphorylates PGP to form phosphatidylglycerol (PG). Last, cardiolipin synthase catalyzes the synthesis of cardiolipin by transferring a phosphatidyl group from a second CDP-diacylglycerol to PG. It requires a divalent metal cation cofactor. Newly synthesized cardiolipins undergo remodeling, a process carried out by the enzyme tafazzin. A mutated tafazzin gene disrupts this post-synthetic remodeling and causes Barth syndrome (BTHS), an X-linked human disease (PMID: 16973164). BTHS patients seem to lack acyl specificity and consequently, many potential cardiolipin species can exist (PMID: 16226238).

Reactions:
1. NADH + Dihydroxyacetone phosphate + Hydrogen Ion => NAD + Glycerol 3-phosphate; enzyme: Glycerol-3-phosphate dehydrogenase [NAD(+)], cytoplasmic (GPD1)
2. Isododecanoyl-CoA + Glycerol 3-phosphate => Coenzyme A + LPA(i-12:0/0:0); enzyme: Glycerol-3-phosphate acyltransferase 1, mitochondrial (GPAM)
3. LPA(i-12:0/0:0) + Isododecanoyl-CoA => Coenzyme A + PA(i-12:0/i-12:0); enzyme: 1-acyl-sn-glycerol-3-phosphate acyltransferase epsilon (AGPAT5)
4. PA(i-12:0/i-12:0) + Cytidine triphosphate => Pyrophosphate + CDP-DG(i-12:0/i-12:0); enzyme: Phosphatidate cytidylyltransferase 2 (CDS2); EC 2.7.7.41
5. CDP-DG(i-12:0/i-12:0) + Glycerol 3-phosphate => Cytidine monophosphate + PGP(i-12:0/i-12:0); enzyme: CDP-diacylglycerol--glycerol-3-phosphate 3-phosphatidyltransferase, mitochondrial (PGS1); EC 2.7.8.5
6. Water + PGP(i-12:0/i-12:0) => PG(i-12:0/i-12:0) + Phosphate; enzyme: Phosphatidylglycerophosphatase and protein-tyrosine phosphatase 1 (PTPMT1)
7. PG(i-12:0/i-12:0) + CDP-DG(i-18:0/a-15:0) => Cytidine monophosphate + CL(i-12:0/i-12:0/i-18:0/a-15:0); enzyme: Cardiolipin synthase (CRLS1)

Linked pathways:
Glycolysis via Dihydroxyacetone phosphate

Proteins:
Phosphatidate cytidylyltransferase 2 (CDS2, O95674); Cardiolipin synthase (CRLS1, Q9UJA2); CDP-diacylglycerol--glycerol-3-phosphate 3-phosphatidyltransferase, mitochondrial (PGS1, Q32NB8); Glycerol-3-phosphate acyltransferase 1, mitochondrial (GPAM, Q9HCL2); Glycerol-3-phosphate dehydrogenase [NAD(+)], cytoplasmic (GPD1, P21695); Phosphatidylglycerophosphatase and protein-tyrosine phosphatase 1 (PTPMT1, Q8WUK0); 1-acyl-sn-glycerol-3-phosphate acyltransferase epsilon (AGPAT5, Q9NUQ2)

Metabolites:
CDP-DG(i-12:0/i-12:0); CDP-DG(i-18:0/a-15:0); CL(i-12:0/i-12:0/i-18:0/a-15:0); Coenzyme A; Cytidine monophosphate; Cytidine triphosphate; Dihydroxyacetone phosphate; Glycerol 3-phosphate; Hydrogen Ion; Isododecanoyl-CoA; LPA(i-12:0/0:0); NAD; NADH; PA(i-12:0/i-12:0); PG(i-12:0/i-12:0); PGP(i-12:0/i-12:0); Phosphate; Pyrophosphate; Water

References:
PMID 16678169, PMID 21173190, PMID 22409430, PMID 18238778, PMID 16460752, PMID 24549054, PMID 7772607, PMID 14702039, PMID 17974005